Tryptophan metabolism in an organism or community that the file does not name
Subsystem of 1496.2547.PATRIC.KEGGprot.bhi (csbl/cdifficile_diet_interactions), a genome-scale metabolic model of an organism or community that the file does not name. It holds 9 reactions and 10 genes.
The model file names no subsystems; reactions are grouped by the subsystem or pathway that their identifiers have in BiGG, VMH, KEGG or MetaCyc, so a group may be only a fragment of its pathway.
The model names genes by KEGG entries, such as cdc:CD196_2070. These are probably homologs, not this organism's own genes.

- 5-Hydroxyindoleacetaldehyde + H2O + NAD <-> 5-Hydroxyindoleacetate + NADH + 2 H+ in the cytosol. 5-Hydroxyindoleacetaldehyde:NAD+ oxidoreductase (EC 1.2.1.3), encoded by cdc:CD196_2070.
- Indoleacetaldehyde + H2O + NAD <-> Indoleacetate + NADH + 2 H+ in the cytosol. Indole-3-acetaldehyde:NAD+ oxidoreductase (EC 1.2.1.3), encoded by cdc:CD196_2070.
- 3-Indoleacetonitrile + 2 H2O <-> NH3 + Indoleacetate in the cytosol. 3-Indoleacetonitrile aminohydrolase (EC 3.5.5.1), encoded by cdc:CD196_2686 or lrs:PX52LOC_04805.
- Indole-3-acetamide + H2O -> NH3 + Indoleacetate in the cytosol. Indole Acetamide Hydrolase (EC 3.5.1.4), encoded by lagg:B0E33_10030 or vei:Veis_0353 or fbt:D770_25305.
- N-Formylkynurenine + H2O <-> L-Kynurenine + Formate + H+ in the cytosol. Arylformamidase (EC 3.5.1.9), encoded by pdc:CDIF630_02175.
- 5-Hydroxy-N-formylkynurenine + H2O <-> 5-Hydroxykynurenine + Formate + H+ in the cytosol. Aryl-formylamine amidohydrolase (EC 3.5.1.9), encoded by pdc:CDIF630_02175.
- Formylanthranilate + H2O <-> Formate + H+ + Anthranilate in the cytosol. N-Formylanthranilate amidohydrolase (EC 3.5.1.9), encoded by pdc:CDIF630_02175.
- o-Aminomuconate + H2O -> 4-Oxalocrotonate + NH3 in the cytosol. 2-Aminomuconate Aminohydrolase (EC 3.5.99.5), encoded by sufl:FIL70_14010 or mau:Micau_4936.
- 2 3-Hydroxyanthranilate + 4 O2 -> 2 O2- + Cinnavalininate + 2 H2O2 + 2 H+ in the cytosol. Hydorogen-peroxide:hydrogen-peroxide oxidoreductase (EC 1.11.1.21, 1.11.1.6), encoded by rsa:RSal33209_0845.